Pentose phosphate pathway in Limosilactobacillus reuteri
Subsystem of Lactobacillus reuteri strain UBA625 (Tjmoutinho/Lactobacillus), a genome-scale metabolic model of Limosilactobacillus reuteri. It holds 12 reactions and 12 genes.
The model file names no subsystems; reactions are grouped by the subsystem or pathway that their identifiers have in BiGG, VMH, KEGG or MetaCyc, so a group may be only a fragment of its pathway.

- ATP + D-Ribose ⇌ ADP + H+ + ribose-5-phosphate in the cytosol. ATP:D-ribose 5-phosphotransferase (EC 2.7.1.15), encoded by 1598_._348_._peg_._1563 or 1598_._348_._peg_._317.
- ATP + ribose-5-phosphate ⇌ AMP + H+ + PRPP in the cytosol. ATP:D-ribose-5-phosphate diphosphotransferase (EC 2.7.6.1), encoded by 1598_._348_._peg_._217 or 1598_._348_._peg_._539.
- Ribose 1-phosphate ⇌ ribose-5-phosphate in the cytosol. D-Ribose 1,5-phosphomutase (EC 5.4.2.2, 5.4.2.7), encoded by 1598_._348_._peg_._1265 or 1598_._348_._peg_._83.
- ATP + 2-keto-3-deoxygluconate ⇌ ADP + H+ + 2-Keto-3-deoxy-6-phosphogluconate in the cytosol. ATP:2-dehydro-3-deoxy-D-gluconate 6-phosphotransferase (EC 2.7.1.178, 2.7.1.45), encoded by 1598_._348_._peg_._303 or 1598_._348_._peg_._837.
- D-Ribulose5-phosphate ⇌ D-Xylulose5-phosphate in the cytosol. D-Ribulose-5-phosphate 3-epimerase (EC 5.1.3.1), encoded by 1598_._348_._peg_._1114.
- Phosphate + D-Xylulose5-phosphate → H2O + Glyceraldehyde3-phosphate + Acetylphosphate in the cytosol. D-Xylulose 5-phosphate D-glyceraldehyde-3-phosphate-lyase (adding phosphate; acetyl-phosphate-forming) (EC 4.1.2.22, 4.1.2.9), encoded by 1598_._348_._peg_._621.
- deoxyribose-5-phosphate ⇌ Acetaldehyde + Glyceraldehyde3-phosphate in the cytosol. 2-deoxy-D-ribose-5-phosphate acetaldehyde-lyase (D-glyceraldehyde-3-phosphate-forming) (EC 4.1.2.4), encoded by 1598_._348_._peg_._1264.
- Glyceraldehyde3-phosphate + Sedoheptulose7-phosphate → ribose-5-phosphate + D-Xylulose5-phosphate in the cytosol. Sedoheptulose-7-phosphate:D-glyceraldehyde-3-phosphate glycolaldehyde transferase (EC 2.2.1.1), no gene assigned.
- H2O + 6-phospho-D-glucono-1-5-lactone → H+ + 6-Phospho-D-gluconate in the cytosol. 6-Phospho-D-glucono-1,5-lactone lactonohydrolase (EC 3.1.1.31), encoded by 1598_._348_._peg_._185.
- deoxyribose-1-phosphate ⇌ deoxyribose-5-phosphate in the cytosol. 2-Deoxy-D-ribose 1-phosphate 1,5-phosphomutase (EC 5.4.2.7), encoded by 1598_._348_._peg_._1265 or 1598_._348_._peg_._83.
- ADP + H+ + deoxyribose-5-phosphate ⇌ ATP + Thyminose in the cytosol. Deoxyribokinase (EC 2.7.1.15), encoded by 1598_._348_._peg_._1563 or 1598_._348_._peg_._317.
- D-Ribulose5-phosphate → ribose-5-phosphate in the cytosol. D-ribose-5-phosphate aldose-ketose-isomerase (EC 5.3.1.6), no gene assigned.